Cardiolipin Biosynthesis CL(18:1(9Z)/22:6(4Z,7Z,10Z,13Z,16Z,19Z)/18:4(6Z,9Z,12Z,15Z)/20:2(11Z,14Z)) (SMP0655403)

Organism: Rattus norvegicus
Category: Metabolite Pathway / Metabolic

Summary:
Cardiolipin (CL) is an important component of the inner mitochondrial membrane where it constitutes about 20% of the total lipid composition. It is essential for the optimal function of numerous enzymes that are involved in mitochondrial energy metabolism (Wikipedia). Cardiolipin biosynthesis occurs mainly in the mitochondria, but there also exists an alternative synthesis route for CDP-diacylglycerol that takes place in the endoplasmic reticulum. This second route may supplement this pathway. All membrane-localized enzymes are coloured dark green in the image. First, dihydroxyacetone phosphate (or glycerone phosphate) from glycolysis is used by the cytosolic enzyme glycerol-3-phosphate dehydrogenase [NAD(+)] to synthesize sn-glycerol 3-phosphate. Second, the mitochondrial outer membrane enzyme glycerol-3-phosphate acyltransferase esterifies an acyl-group to the sn-1 position of sn-glycerol 3-phosphate to form 1-acyl-sn-glycerol 3-phosphate (lysophosphatidic acid or LPA). Third, the enzyme 1-acyl-sn-glycerol-3-phosphate acyltransferase converts LPA into phosphatidic acid (PA or 1,2-diacyl-sn-glycerol 3-phosphate) by esterifying an acyl-group to the sn-2 position of the glycerol backbone. PA is then transferred to the inner mitochondrial membrane to continue cardiolipin synthesis. Fourth, magnesium-dependent phosphatidate cytidylyltransferase catalyzes the conversion of PA into CDP-diacylglycerol. Fifth, CDP-diacylglycerol--glycerol-3-phosphate 3-phosphatidyltransferase synthesizes phosphatidylglycerophosphate (PGP). Sixth, phosphatidylglycerophosphatase and protein-tyrosine phosphatase dephosphorylates PGP to form phosphatidylglycerol (PG). Last, cardiolipin synthase catalyzes the synthesis of cardiolipin by transferring a phosphatidyl group from a second CDP-diacylglycerol to PG. It requires a divalent metal cation cofactor.

References:
PMID 15057822, PMID 22673903, PMID 15489334, PMID 15632090